Porphyrin metabolism - Acidovorax sp. KKS102
KEGG pathway ack00860
Organism: Acidovorax sp. KKS102 (Prokaryotes > Bacteria > Betaproteobacteria > Acidovorax)
Projected from a reference pathway through KEGG orthologs, so not all of it need apply to this organism.
Class: Metabolism > Metabolism of cofactors and vitamins

Porphyrins are a group of chemical compounds with the backbone ring structure consisting of four linked pyrrole units. Metal complexes of porphyrins, as well as those of corrinoids with the one-carbon shorter ring structure, play important biological roles. They include iron-containing heme, magnesium-containing chlorophyll, nickel-containing coenzyme F430 and cobalt-containing cobamide (such as vitamin B12 coenzyme) as shown in this map.

## Heme biosynthesis, plants and bacteria, glutamate => heme (module M00121, complete in this genome)
Step 1: L-Glutamate => L-Glutamyl-tRNA(Glu). tRNA(Glu) + L-Glutamate + ATP <=> L-Glutamyl-tRNA(Glu) + Diphosphate + AMP (R05578, EC 6.1.1.17). Catalysed by glutamyl-tRNA synthetase: gltX (C380_13760).
Step 2: L-Glutamyl-tRNA(Glu) => (S)-4-Amino-5-oxopentanoate. L-Glutamyl-tRNA(Glu) + NADPH + H+ <=> (S)-4-Amino-5-oxopentanoate + tRNA(Glu) + NADP+ (R04109, EC 1.2.1.70). Catalysed by glutamyl-tRNA reductase: hemA (C380_04650).
Step 3: (S)-4-Amino-5-oxopentanoate => 5-Aminolevulinate. 5-Aminolevulinate <=> (S)-4-Amino-5-oxopentanoate (R02272, EC 5.4.3.8). Catalysed by glutamate-1-semialdehyde 2,1-aminomutase: C380_19685.
Step 4: 5-Aminolevulinate => Porphobilinogen. 2 5-Aminolevulinate <=> Porphobilinogen + 2 H2O (R00036, EC 4.2.1.24). Catalysed by porphobilinogen synthase: C380_01795.
Step 5: Porphobilinogen => Hydroxymethylbilane. 4 Porphobilinogen + H2O <=> Hydroxymethylbilane + 4 Ammonia (R00084, EC 2.5.1.61). Catalysed by hydroxymethylbilane synthase: hemC (C380_18340).
Step 6: Hydroxymethylbilane => Uroporphyrinogen III. Hydroxymethylbilane <=> Uroporphyrinogen III + H2O (R03165, EC 4.2.1.75). Catalysed by uroporphyrinogen-III synthase: C380_18345.
Step 7: Uroporphyrinogen III => Coproporphyrinogen III. Uroporphyrinogen III <=> Coproporphyrinogen III + 4 CO2 (R03197, EC 4.1.1.37). Catalysed by uroporphyrinogen decarboxylase: hemE (C380_21555).
Step 8: Coproporphyrinogen III => Protoporphyrinogen IX. Coproporphyrinogen III + Oxygen <=> Protoporphyrinogen IX + 2 CO2 + 2 H2O (R03220, EC 1.3.3.3). Catalysed by coproporphyrinogen III oxidase: C380_12805. Alternatively: Coproporphyrinogen III + 2 S-Adenosyl-L-methionine <=> Protoporphyrinogen IX + 2 CO2 + 2 L-Methionine + 2 5'-Deoxyadenosine (R06895, EC 1.3.98.3). Catalysed by oxygen-independent coproporphyrinogen III oxidase: C380_15535.
Step 9: Protoporphyrinogen IX => Protoporphyrin. Protoporphyrinogen IX + 3 Acceptor <=> Protoporphyrin + 3 Reduced acceptor (R12605, EC 1.3.99.-). Catalysed by protoporphyrinogen IX oxidase: C380_01800.
Step 10: Protoporphyrin => Heme. Protoporphyrin + Fe2+ <=> Heme + 2 H+ (R00310, EC 4.98.1.1). Catalysed by protoporphyrin/coproporphyrin ferrochelatase: C380_16200.

## Cobalamin biosynthesis, cobyrinate a,c-diamide => cobalamin (module M00122, complete in this genome)
Step 1: Cob(II)yrinate a,c diamide => Adenosyl cobyrinate a,c diamide. 2 ATP + 2 Cob(II)yrinate a,c diamide + [Reduced NADPH---hemoprotein reductase] <=> 2 Triphosphate + 2 Adenosyl cobyrinate a,c diamide + [Oxidized NADPH---hemoprotein reductase] (R12184, EC 2.5.1.17). Catalysed by cob(I)alamin adenosyltransferase: C380_00705; cob(I)alamin adenosyltransferase: C380_15470.
Step 2: Adenosyl cobyrinate a,c diamide => Adenosyl cobyrinate hexaamide. Adenosyl cobyrinate a,c diamide + 4 L-Glutamine + 4 ATP + 4 H2O <=> Adenosyl cobyrinate hexaamide + 4 L-Glutamate + 4 Orthophosphate + 4 ADP (R05225, EC 6.3.5.10). Catalysed by adenosylcobyric acid synthase: C380_15445.
Step 3: Adenosyl cobyrinate hexaamide => Adenosyl cobinamide. ATP + Adenosyl cobyrinate hexaamide + (R)-1-Aminopropan-2-ol <=> ADP + Orthophosphate + Adenosyl cobinamide (R07302, EC 6.3.1.10). Catalysed by adenosylcobinamide-phosphate synthase: C380_15465, C380_06790.
Step 4: Adenosyl cobinamide => Adenosyl cobinamide phosphate. Adenosyl cobinamide + ATP <=> Adenosyl cobinamide phosphate + ADP (R05221, EC 2.7.1.156). Catalysed by adenosylcobinamide kinase / adenosylcobinamide-phosphate guanylyltransferase: C380_15490. Alternatively: Adenosyl cobinamide + GTP <=> Adenosyl cobinamide phosphate + GDP (R06558, EC 2.7.1.156). Catalysed by adenosylcobinamide kinase / adenosylcobinamide-phosphate guanylyltransferase: C380_15490.
Alternative to steps 3-4: Adenosyl cobyrinate hexaamide => Adenosyl cobinamide phosphate. Adenosyl cobyrinate hexaamide + D-1-Aminopropan-2-ol O-phosphate + ATP <=> Adenosyl cobinamide phosphate + ADP + Orthophosphate (R06529, EC 6.3.1.10). Catalysed by adenosylcobinamide-phosphate synthase: C380_15465, C380_06790.
Step 5: Adenosyl cobinamide phosphate => Adenosine-GDP-cobinamide. Adenosyl cobinamide phosphate + GTP <=> Adenosine-GDP-cobinamide + Diphosphate (R05222, EC 2.7.7.62). Catalysed by adenosylcobinamide kinase / adenosylcobinamide-phosphate guanylyltransferase: C380_15490.
Step 6: New starting compound: Dimethylbenzimidazole => N1-(5-Phospho-alpha-D-ribosyl)-5,6-dimethylbenzimidazole. Nicotinate D-ribonucleotide + Dimethylbenzimidazole <=> Nicotinate + N1-(5-Phospho-alpha-D-ribosyl)-5,6-dimethylbenzimidazole + H+ (R04148, EC 2.4.2.21). Catalysed by nicotinate-nucleotide--dimethylbenzimidazole phosphoribosyltransferase: C380_15435.
Step 7: N1-(5-Phospho-alpha-D-ribosyl)-5,6-dimethylbenzimidazole => alpha-Ribazole. N1-(5-Phospho-alpha-D-ribosyl)-5,6-dimethylbenzimidazole + H2O <=> alpha-Ribazole + Orthophosphate (R04594, EC 3.1.3.73). Catalysed by alpha-ribazole phosphatase: C380_03860.
Step 8: Adenosine-GDP-cobinamide + alpha-Ribazole => Cobamide coenzyme. Cobamide coenzyme + GMP <=> Adenosine-GDP-cobinamide + alpha-Ribazole (R05223, EC 2.7.8.26). Catalysed by adenosylcobinamide-GDP ribazoletransferase: C380_03865.

## Further reactions
Uroporphyrinogen III => Precorrin 2. 2 S-Adenosyl-L-methionine + Uroporphyrinogen III <=> 2 S-Adenosyl-L-homocysteine + Precorrin 2 (R03194, EC 2.1.1.107). Catalysed by uroporphyrin-III C-methyltransferase: C380_17510; uroporphyrin-III C-methyltransferase: C380_18350.
Sirohydrochlorin => Cobalt-sirohydrochlorin. Sirohydrochlorin + Cobalt ion <=> Cobalt-sirohydrochlorin + 2 H+ (R05807, EC 4.99.1.3). Catalysed by sirohydrochlorin cobaltochelatase: C380_12730.
Cobyrinate => Cob(II)yrinate a,c diamide. Cobyrinate + 2 L-Glutamine + 2 ATP + 2 H2O <=> Cob(II)yrinate a,c diamide + 2 L-Glutamate + 2 ADP + 2 Orthophosphate (R05815, EC 6.3.5.11). Catalysed by cobyrinic acid a,c-diamide synthase: C380_15495.
Hydrogenobyrinate => Hydrogenobyrinate a,c diamide. Hydrogenobyrinate + 2 L-Glutamine + 2 ATP + 2 H2O <=> Hydrogenobyrinate a,c diamide + 2 Orthophosphate + 2 L-Glutamate + 2 ADP (R05224, EC 6.3.5.9). Catalysed by cobyrinic acid a,c-diamide synthase: C380_15495.
Coproporphyrin III => Fe-coproporphyrin III. Fe-coproporphyrin III + 2 H+ <=> Coproporphyrin III + Fe2+ (R11329, EC 4.99.1.9). Catalysed by protoporphyrin/coproporphyrin ferrochelatase: C380_16200.
Cob(I)yrinate a,c diamide => Adenosyl cobyrinate a,c diamide. Cob(I)yrinate a,c diamide + ATP <=> Adenosyl cobyrinate a,c diamide + Triphosphate (R05220, EC 2.5.1.17). Catalysed by cob(I)alamin adenosyltransferase: C380_00705; cob(I)alamin adenosyltransferase: C380_15470.
Uroporphyrinogen I => Coproporphyrinogen I. Uroporphyrinogen I <=> Coproporphyrinogen I + 4 CO2 (R04972, EC 4.1.1.37). Catalysed by uroporphyrinogen decarboxylase: hemE.
Fe2+ => Fe3+. Oxygen + 4 Fe2+ + 4 H+ <=> 4 Fe3+ + 2 H2O (R00078, EC 1.16.3.1). Catalysed by bacterioferritin: C380_08180.
Heme => Heme O. Heme + H2O + trans,trans-Farnesyl diphosphate <=> Heme O + Diphosphate (R07411, EC 2.5.1.141). Catalysed by heme o synthase: C380_19200.
Heme O => Heme A. Heme O + H2O + 2 Acceptor <=> Heme A + 2 Reduced acceptor (R07412, EC 1.17.99.9). Catalysed by heme a synthase: C380_19205.
Cob(I)alamin => Cobamide coenzyme. ATP + Cob(I)alamin <=> Triphosphate + Cobamide coenzyme (R01492, EC 2.5.1.17). Catalysed by cob(I)alamin adenosyltransferase: C380_00705; cob(I)alamin adenosyltransferase: C380_15470.
Cobinamide => Adenosyl cobinamide. ATP + Cobinamide <=> Triphosphate + Adenosyl cobinamide (R07268, EC 2.5.1.17). Catalysed by cob(I)alamin adenosyltransferase: C380_00705; cob(I)alamin adenosyltransferase: C380_15470.

## Modules complete in this genome
Heme biosynthesis, plants and bacteria, glutamate => heme (M00121)
Cobalamin biosynthesis, cobyrinate a,c-diamide => cobalamin (M00122)
